phaeogem Ectocarpus sp6 SP: 3-phosphoinositide biosynthesis
Organism: Ectocarpus
5 reactions and 41 genes.

reaction | equation | compartment | EC | gene rule | PMID
2.7.8.11-RXN | a CDP-diacylglycerol + myo-inositol -> a 1-phosphatidyl-1D-myo-inositol + CMP + H+ | cytosol | - | (Ecto_sp6_S_contig44_12285_1 and Ecto_sp6_S_contig56_14220_1) or (Ecto_sp6_S_contig56_14220_1) or (Ecto_sp6_S_contig44_12285_1) | -
1-phosphatidylinositol-3-kinase | a 1-phosphatidyl-1D-myo-inositol + ATP -> a 1-phosphatidyl-1D-myo-inositol 3-phosphate + ADP + H+ | cytosol | - | (Ecto_sp6_S_contig117_1810_1) or (Ecto_sp6_S_contig32_9608_1) or (Ecto_sp6_S_contig18_5166_1) or (Ecto_sp6_S_contig32_9624_1) or (Ecto_sp6_S_contig20_6120_1) or (Ecto_sp6_S_contig89_17975_1) or (Ecto_sp6_S_contig61_14975_1) | -
1-phosphatidylinositol-3-phosphate 5-kinase | a 1-phosphatidyl-1D-myo-inositol 3-phosphate + ATP -> 1-phosphatidyl-1D-myo-inositol 3,5-bisphosphate + ADP + H+ | cytosol | - | (Ecto_sp6_S_contig53_13835_1) or (Ecto_sp6_S_contig58_14349_1) or (Ecto_sp6_S_contig15_4114_1) | -
1-phosphatidylinositol 4-kinase | a 1-phosphatidyl-1D-myo-inositol + ATP -> ADP + H+ + a 1-phosphatidyl-1D-myo-inositol 4-phosphate | cytosol | - | (Ecto_sp6_S_contig7_15919_1) or (Ecto_sp6_S_contig9_18141_1) or (Ecto_sp6_S_contig7_15955_1) or (Ecto_sp6_S_contig41_11915_1) or (Ecto_sp6_S_contig9_18141_1 and Ecto_sp6_S_contig9_18140_1) or (Ecto_sp6_S_contig86_17728_1) or (Ecto_sp6_S_contig27_8264_1) or (Ecto_sp6_S_contig61_14971_1) or (Ecto_sp6_S_contig48_12902_1) or (Ecto_sp6_S_contig9_18141_1 and Ecto_sp6_S_contig9_18140_1 and Ecto_sp6_S_contig7_15919_1) or (Ecto_sp6_S_contig152_4243_1) | -
1-phosphatidylinositol-4-phosphate 5-kinase | a 1-phosphatidyl-1D-myo-inositol 4-phosphate + ATP -> a 1-phosphatidyl-1D-myo-inositol 4,5-bisphosphate + ADP + H+ | cytosol | - | (Ecto_sp6_S_contig90_18352_1) or (Ecto_sp6_S_contig30_9273_1) or (Ecto_sp6_S_contig13_2833_1) or (Ecto_sp6_S_contig132_2995_1) or (Ecto_sp6_S_contig18_5233_1) or (Ecto_sp6_S_contig36_10588_1) or (Ecto_sp6_S_contig82_17477_1) or (Ecto_sp6_S_contig30_9274_1) or (Ecto_sp6_S_contig11_1203_1) or (Ecto_sp6_S_contig58_14357_1) or (Ecto_sp6_S_contig2_6017_1) or (Ecto_sp6_S_contig2_5967_1) or (Ecto_sp6_S_contig33_9967_1) or (Ecto_sp6_S_contig62_15084_1) or (Ecto_sp6_S_contig2_5911_1) or (Ecto_sp6_S_contig10_418_1) or (Ecto_sp6_S_contig167_4729_1) or (Ecto_sp6_S_contig35_10393_1) or (Ecto_sp6_S_contig105_1019_1) | -

Genes: Ecto_sp6_S_contig117_1810_1, Ecto_sp6_S_contig32_9608_1, Ecto_sp6_S_contig18_5166_1, Ecto_sp6_S_contig32_9624_1, Ecto_sp6_S_contig20_6120_1, Ecto_sp6_S_contig89_17975_1, Ecto_sp6_S_contig61_14975_1, Ecto_sp6_S_contig7_15919_1, Ecto_sp6_S_contig9_18141_1, Ecto_sp6_S_contig7_15955_1, Ecto_sp6_S_contig41_11915_1, Ecto_sp6_S_contig9_18140_1, Ecto_sp6_S_contig86_17728_1, Ecto_sp6_S_contig27_8264_1, Ecto_sp6_S_contig61_14971_1, Ecto_sp6_S_contig48_12902_1, Ecto_sp6_S_contig152_4243_1, Ecto_sp6_S_contig53_13835_1, Ecto_sp6_S_contig58_14349_1, Ecto_sp6_S_contig15_4114_1, Ecto_sp6_S_contig90_18352_1, Ecto_sp6_S_contig30_9273_1, Ecto_sp6_S_contig13_2833_1, Ecto_sp6_S_contig132_2995_1, Ecto_sp6_S_contig18_5233_1, Ecto_sp6_S_contig36_10588_1, Ecto_sp6_S_contig82_17477_1, Ecto_sp6_S_contig30_9274_1, Ecto_sp6_S_contig11_1203_1, Ecto_sp6_S_contig58_14357_1, Ecto_sp6_S_contig2_6017_1, Ecto_sp6_S_contig2_5967_1, Ecto_sp6_S_contig33_9967_1, Ecto_sp6_S_contig62_15084_1, Ecto_sp6_S_contig2_5911_1, Ecto_sp6_S_contig10_418_1, Ecto_sp6_S_contig167_4729_1, Ecto_sp6_S_contig35_10393_1, Ecto_sp6_S_contig105_1019_1, Ecto_sp6_S_contig44_12285_1, Ecto_sp6_S_contig56_14220_1